Geraniol degradation in Lacinutrix sp. (strain 5H-3-7-4)
Subsystem of Path2Models BMID000000141958, a genome-scale metabolic model of Lacinutrix sp. (strain 5H-3-7-4). It holds 3 reactions and 2 genes.
The model assigns no subsystems; reactions are grouped by the KEGG pathway of their KEGG reaction, so a group may be only a fragment of its pathway. Arrows are two-way because the pipeline did not curate directions.

1. 3-methylcrotonyl-CoA:acetyl-CoA C-acyltransferase (MNXR17834_i), EC 2.3.1.16
   CoA + 5-methyl-3-oxo-4-hexenoyl-CoA <-> acetyl-CoA(4-) + 3-methylbut-2-enoyl-CoA  (intracellular)
   Genes: Lacal_1968
   KEGG R08095

2. 7-methyl-3-oxo-6-octenoyl-CoA:acetyl-CoA C-acyltransferase (MNXR60653_i), EC 2.3.1.-, 2.3.1.16
   CoA + 7-methyl-3-oxooct-6-enoyl-CoA OK <-> acetyl-CoA(4-) + 5-methylhex-4-enoyl-CoA  (intracellular)
   Genes: Lacal_1968
   KEGG R08091

3. 3-hydroxy-3-(4-methylpent-3-en-1-yl)glutaryl-CoA acetate-lyase (7-methyl-3-oxooct-6-enoyl-CoA-forming) (MNXR56735_i), EC 4.1.3.26, 4.1.3.4
   4 H(+) + acetate + 7-methyl-3-oxooct-6-enoyl-CoA OK <-> 4 H(+) + 3-hydroxy-3-(4-methylpent-3-en-1-yl)glutaryl-CoA(5-)  (intracellular)
   Genes: Lacal_0083
   KEGG R08090